superpathway of pyrimidine deoxyribonucleotides de novo biosynthesis (E. coli) in Methanobrevibacter smithii ATCC 35061
Subsystem of Generated by homology with MetaCyc database (JunGeng/Microbiota-D3), a genome-scale metabolic model of Methanobrevibacter smithii ATCC 35061. It holds 4 reactions and 2 genes.

1. dUDP kinase (DUDPKIN-RXN), EC 2.7.4.6
   ATP + dUDP → ADP + dUTP  (system)
   Genes: ndk

2. dTDP kinase (DTDPKIN-RXN), EC 2.7.4.6
   ATP + dTDP → ADP + dTTP  (system)
   Genes: ndk

3. dCDP kinase (DCDPKIN-RXN), EC 2.7.4.6
   ATP + dCDP → ADP + dCTP  (system)
   Genes: ndk

4. dCTP deaminase (DCTP-DEAM-RXN), EC 3.5.4.13
   dCTP + H+ + H2O → ammonium + dUTP  (system)
   Genes: dcd

Genes: ndk, dcd